Reactions with no subsystem in Prevotella amnii DNF00058
Subsystem of AGORA2 Prevotella amnii DNF00058, a genome-scale metabolic model of Prevotella amnii DNF00058, version 2.01. It holds 1 reaction.

- 0.0030965 10-Formyltetrahydrofolate + 0.0030965 2-Demethylmenaquinone 8 + 0.0030965 5-Methyltetrahydrofolate + 0.0030965 acyl carrier protein + 0.025011 Peptidoglycan polymer (n subunits) + 0.0030965 Adenosylcobalamin + 0.42793 L-alanine + 0.0030965 S-Adenosyl-L-methionine + 0.2467 L-arginine + 0.20083 L-asparagine + 0.20083 L-aspartate + 40.1102 ATP + 0.0030965 calcium(2+) + 0.0030965 Chloride + 0.010648 cardiolipin (tetraoctadecanoyl, n-C18:0) + 0.010648 cardiolipin (14-methyl-hexadecanoyl, anteiso-C17) + 0.010648 cardiolipin (15-methyl-hexadecanoyl, iso-C17) + 0.0030965 CoA + 0.0030965 Co2+ + 0.025011 core oligosaccharide lipid A + 0.084104 CTP + 0.0030965 Cu2+ + 0.076147 L-cysteine + 0.020381 dATP + 0.011665 dCTP + 0.011665 dGTP + DNA replication + 0.02504 dTDP-L-rhamnose + 0.020381 dTTP + 0.0030965 FAD + 0.0030965 Fe2+ + 0.0030965 Fe3+ + 0.21909 L-glutamine + 0.21909 L-glutamate + 0.50987 Glycine + 0.0030965 Reduced glutathione + 0.13541 GTP + 35.5403 H2O + 0.079264 L-histidine + 0.2418 L-isoleucine + 0.0030965 potassium + 0.02504 KDO(2)-lipid IV(A) with laurate + 0.37539 L-leucine + 0.28544 L-lysine + 0.1278 L-methionine + 0.0030965 magnesium + 0.0030965 Mn2+ + 0.0030965 Menaquinone 8 + 0.0030965 NAD+ + 0.0030965 NADP+ + 0.010648 phosphatidylethanolamine (dioctadecanoyl, n-C18:0) + 0.010648 Phosphatidylethanolamine (14-methyl-hexadecanoyl, anteiso-C17) + 0.010648 Phosphatidylethanolamine (15-methyl-hexadecanoyl, iso-C17) + 0.010648 Phosphatidylglycerol (dioctadecanoyl, n-C18:0) + 0.010648 Phosphatidylglycerol (14-methyl-hexadecanoyl, anteiso-C17) + 0.010648 Phosphatidylglycerol (15-methyl-hexadecanoyl, iso-C17) + 0.15452 L-phenylalanine + 0.0030965 Protoheme + 0.18435 L-proline + Protein biosynthesis + 0.0030965 Putrescine + 0.0030965 Pyridoxal 5-phosphate + 0.0030965 Ubiquinone-8 + 0.0030965 Riboflavin + RNA transcription + 0.17946 L-serine + 0.0030965 Siroheme + 0.0030965 sulfate + 0.0030965 Spermidine + 0.0030965 5,6,7,8-Tetrahydrofolate + 0.0030965 Thiamine diphosphate + 0.21107 L-threonine + 0.047202 L-tryptophan + 0.12068 L-tyrosine + 0.025011 Undecaprenyl diphosphate + 0.090832 UTP + 0.35223 L-valine + 0.0030965 Zinc → 0.025011 Peptidoglycan polymer (n-1 subunits) + 40 ADP + 0.0030965 apoprotein + Produced biomass + 0.0030965 Cobinamide + 0.0030965 5,6-Dimethylbenzimidazole + 40 H+ + 39.9969 phosphate + 0.48461 Diphosphate in the cytoplasm. bio1, no gene assigned.